A KEGG organism pathway
Organism: Streptomyces sp. 4F (Prokaryotes > Bacteria > Actinomycetota > Streptomyces)
Projected from a reference pathway through KEGG orthologs, so not all of it need apply to this organism.

## Reaction sequence 1
Step 1: Pimeloyl-[acyl-carrier protein] => 8-Amino-7-oxononanoate. Pimeloyl-[acyl-carrier protein] + L-Alanine <=> 8-Amino-7-oxononanoate + Acyl-carrier protein + CO2 (R10124, EC 2.3.1.47). Catalysed by 8-amino-7-oxononanoate synthase: ASR50_06025.
Step 2: New starting compound: Pimeloyl-CoA => 8-Amino-7-oxononanoate. Pimeloyl-CoA + L-Alanine <=> 8-Amino-7-oxononanoate + CoA + CO2 (R03210, EC 2.3.1.47). Catalysed by 8-amino-7-oxononanoate synthase: ASR50_06025.
Step 3: 8-Amino-7-oxononanoate => 7,8-Diaminononanoate. S-Adenosyl-L-methionine + 8-Amino-7-oxononanoate <=> S-Adenosyl-4-methylthio-2-oxobutanoate + 7,8-Diaminononanoate (R03231, EC 2.6.1.62). Catalysed by adenosylmethionine---8-amino-7-oxononanoate aminotransferase: ASR50_06035.
Step 4: 7,8-Diaminononanoate => Dethiobiotin. ATP + 7,8-Diaminononanoate + CO2 <=> ADP + Orthophosphate + Dethiobiotin (R03182, EC 6.3.3.3). Catalysed by dethiobiotin synthetase: ASR50_06040.
Step 5: Dethiobiotin => Biotin. Dethiobiotin + Sulfur donor + 2 S-Adenosyl-L-methionine + 2 e- + 2 H+ <=> Biotin + 2 L-Methionine + 2 5'-Deoxyadenosine (R01078, EC 2.8.1.6). Catalysed by biotin synthase: ASR50_06030.

## Further reactions
* Malonyl-[acp] methyl ester => 3-Ketoglutaryl-[acp] methyl ester. Malonyl-[acp] methyl ester + Malonyl-[acyl-carrier protein] <=> 3-Ketoglutaryl-[acp] methyl ester + CO2 + Acyl-carrier protein (R10115, EC 2.3.1.179). Catalysed by 3-oxoacyl-[acyl-carrier-protein] synthase II: ASR50_11570, ASR50_24155.
* 3-Ketoglutaryl-[acp] methyl ester => 3-Hydroxyglutaryl-[acp] methyl ester. 3-Ketoglutaryl-[acp] methyl ester + NADPH + H+ <=> 3-Hydroxyglutaryl-[acp] methyl ester + NADP+ (R10116, EC 1.1.1.100). Catalysed by 3-oxoacyl-[acyl-carrier protein] reductase: ASR50_06160, ASR50_06360, ASR50_08785, ASR50_08885, fabG (ASR50_20670), ASR50_28650, ASR50_29625.
* Glutaryl-[acp] methyl ester => 3-Ketopimeloyl-[acp] methyl ester. Glutaryl-[acp] methyl ester + Malonyl-[acyl-carrier protein] <=> 3-Ketopimeloyl-[acp] methyl ester + CO2 + Acyl-carrier protein (R10119, EC 2.3.1.179). Catalysed by 3-oxoacyl-[acyl-carrier-protein] synthase II: ASR50_11570, ASR50_24155.
* 3-Ketopimeloyl-[acp] methyl ester => 3-Hydroxypimeloyl-[acp] methyl ester. 3-Ketopimeloyl-[acp] methyl ester + NADPH + H+ <=> 3-Hydroxypimeloyl-[acp] methyl ester + NADP+ (R10120, EC 1.1.1.100). Catalysed by 3-oxoacyl-[acyl-carrier protein] reductase: ASR50_06160, ASR50_06360, ASR50_08785, ASR50_08885, fabG, ASR50_28650, ASR50_29625.
* 8-Amino-7-(carboxyamino)nonanoate => Dethiobiotin. 8-Amino-7-(carboxyamino)nonanoate + ATP <=> Dethiobiotin + ADP + Orthophosphate (R12934, EC 6.3.3.3). Catalysed by dethiobiotin synthetase: ASR50_06040.
* Biotin => Biotinyl-5'-AMP. ATP + Biotin <=> Diphosphate + Biotinyl-5'-AMP (R01074, EC 6.3.4.15). Catalysed by BirA family transcriptional regulator, biotin operon repressor / biotin---[acetyl-CoA-carboxylase] ligase: ASR50_22585.
* Biotinyl-5'-AMP => Holo-[carboxylase]. Biotinyl-5'-AMP + Apo-[carboxylase] <=> AMP + Holo-[carboxylase] (R05145, EC 6.3.4.15). Catalysed by BirA family transcriptional regulator, biotin operon repressor / biotin---[acetyl-CoA-carboxylase] ligase: ASR50_22585.

Name of this pathway: Biotin metabolism - Streptomyces sp. 4F
KEGG pathway strf00780
Class: Metabolism > Metabolism of cofactors and vitamins

Biotin (vitamin H or vitamin B7) is the essential cofactor of biotin-dependent carboxylases, such as pyruvate carboxylase and acetyl-CoA carboxylase. Mammals cannot synthesize biotin, while in bacteria, fungi, and plants it is synthesized from pimelate thioester through different pathways. In E. coli and many organisms, pimelate thioester is derived from malonyl-ACP. The pathway starts with the methylation to malonyl-ACP methyl ester, followed by the fatty acid chain elongation cycle to form pimeloyl-ACP methyl ester, which is then demethylated to form pimeloyl-ACP. Pimeloyl-ACP is converted to biotin through the final four steps in the biotin bicyclic ring assembly, which are conserved among biotin-producing organisms. In B. subtilis, biotin is derived from pimeloyl-ACP formed by oxidative cleavage of long-chain acyl-ACPs. Some bacteria synthesize biotin from pimeloyl-CoA derived from pimelate. Biotin is covalently attached to biotin-dependent carboxylase by biotin protein ligase, also known as holocarboxylase synthase in mammals, to form an active holocarboxylase. After degradation of the biotinylated carboxylase into biocytin, it is further degraded by biotinidase to release free biotin, which is recycled in holocarboxylase synthesis. Biotin is catabolized by beta-oxidation of the valeric acid side chain or oxidation of sulfur in the heterocyclic ring.

## Modules complete in this genome
* Biotin biosynthesis, pimeloyl-ACP/CoA => biotin (M00123)
